One subsystem of IAI1 (AuReMe/MeneVal), a genome-scale metabolic model of an organism or community that the file does not name: 3 reactions and 7 genes.

1. isochorismate synthase 1
   chorismate <=> isochorismate  (cytosol)
   Genes: (ECIAI1_0577) or (ECIAI1_2343)

2. isochorismatase
   H2O + isochorismate => pyruvate + (2S,3S)-2,3-dihydroxy-2,3-dihydrobenzoate  (cytosol)
   Genes: (ECIAI1_0579) or (ECIAI1_0937) or (ECIAI1_1954) or (ECIAI1_1056)

3. 2,3-dihydro-2,3-dihydroxybenzoate dehydrogenase
   (2S,3S)-2,3-dihydroxy-2,3-dihydrobenzoate + NAD+ => 2,3-dihydroxybenzoate + NADH + H+  (cytosol)
   Genes: ECIAI1_0580

Subsystem: 2,3-dihydroxybenzoate biosynthesis